Histidine metabolism in Asticcacaulis excentricus CB 48
Subsystem of KBase model GCF_000175215.2, a genome-scale metabolic model of Asticcacaulis excentricus CB 48. It holds 12 reactions and 12 genes.
The model file names no subsystems; reactions are grouped by the subsystem or pathway that their identifiers have in BiGG, VMH, KEGG or MetaCyc, so a group may be only a fragment of its pathway.

1. 5-Amino-2-oxopentanoate:2-oxoglutarate aminotransferase, EC 2.6.1.9
   2-Oxoglutarate + L-histidinol-phosphate <-> L-Glutamate + imidazole acetol-phosphate  (cytosol)
   Genes: ASTEX_RS02415

2. N-Formyl-L-glutamate amidohydrolase, EC 3.5.1.68
   H2O + N-Formyl-L-glutamate <-> L-Glutamate + Formate  (cytosol)
   Genes: ASTEX_RS07550 and ASTEX_RS09295

3. 1-(5-phospho-D-ribosyl)-ATP:diphosphate phospho-alpha-D-ribosyl-transferase, EC 2.4.2.17
   ATP + PRPP -> PPi + H+ + Phosphoribosyl-ATP  (cytosol)
   Genes: ASTEX_RS04045

4. Phosphoribosyl-ATP pyrophosphohydrolase, EC 3.6.1.31
   H2O + Phosphoribosyl-ATP -> PPi + 2 H+ + Phosphoribosyl-AMP  (cytosol)
   Genes: ASTEX_RS04015

5. 1-(5-phospho-D-ribosyl)-AMP 1,6-hydrolase, EC 3.5.4.19
   H2O + Phosphoribosyl-AMP <-> phosphoribosylformiminoaicar-phosphate  (cytosol)
   Genes: ASTEX_RS04015

6. N-(5'-Phospho-D-ribosylformimino)-5-amino-1- (5''-phospho-D-ribosyl)-4-imidazolecarboxamide ketol-isomerase, EC 5.3.1.16
   H+ + phosphoribosylformiminoaicar-phosphate <-> phosphoribulosylformimino-AICAR-phosphate  (cytosol)
   Genes: ASTEX_RS04025

7. Imidazole-glycerol-3-phosphate synthase, EC 2.4.2.-, 4.1.3.-, 4.3.2.10
   L-Glutamine + phosphoribulosylformimino-AICAR-phosphate -> L-Glutamate + 2 H+ + D-erythro-imidazol-glycerol-phosphate + AICAR  (cytosol)
   Genes: ASTEX_RS04030 and ASTEX_RS04020

8. D-erythro-1-(Imidazol-4-yl)glycerol 3-phosphate hydro-lyase, EC 4.2.1.19
   D-erythro-imidazol-glycerol-phosphate -> H2O + imidazole acetol-phosphate  (cytosol)
   Genes: ASTEX_RS04035

9. L-Histidinol-phosphate phosphohydrolase, EC 3.1.3.15
   H2O + L-histidinol-phosphate -> Phosphate + L-Histidinol  (cytosol)
   Genes: ASTEX_RS07930 or ASTEX_RS04035

10. L-Histidinol:NAD+ oxidoreductase, EC 1.1.1.23
   NAD + L-Histidinol <-> NADH + H+ + L-Histidinal  (cytosol)
   Genes: ASTEX_RS04040

11. L-Histidinal:NAD+ oxidoreductase, EC 1.1.1.23
   H2O + NAD + L-Histidinal -> NADH + 2 H+ + L-Histidine  (cytosol)
   Genes: ASTEX_RS04040

12. Imidazole acetaldehyde:NAD+ oxidoreductase, EC 1.2.1.3
   H2O + NAD + Imidazole acetaldehyde -> NADH + 2 H+ + 4-Imidazoleacetate  (cytosol)
   Genes: ASTEX_RS08670

Genes: ASTEX_RS02415, ASTEX_RS04045, ASTEX_RS07930, ASTEX_RS04035, ASTEX_RS04040, ASTEX_RS07550, ASTEX_RS09295, ASTEX_RS04015, ASTEX_RS04025, ASTEX_RS04030, ASTEX_RS04020, ASTEX_RS08670